One subsystem of LLm1 (Chrats-Melkonian/mi_cheese), a genome-scale metabolic model of an organism or community that the file does not name: 9 reactions and 9 genes.
The model file names no subsystems; reactions are grouped by the subsystem or pathway that their identifiers have in BiGG, VMH, KEGG or MetaCyc, so a group may be only a fragment of its pathway.

reaction | equation | compartment | EC | gene rule | PMID
2-dehydro-3-deoxy-phosphogluconate aldolase | 2-Dehydro-3-deoxy-D-gluconate 6-phosphate => Glyceraldehyde 3-phosphate + Pyruvate | cytosol | 4.1.2.55 | CHCC10675_ID_29_38 | -
Transketolase | Alpha-D-Ribose 5-phosphate + D-Xylulose 5-phosphate <=> Glyceraldehyde 3-phosphate + Sedoheptulose 7-phosphate | cytosol | 2.2.1.1 | CHCC10675_ID_29_37 | -
Transketolase | D-Erythrose 4-phosphate + D-Xylulose 5-phosphate <=> D-Fructose 6-phosphate + Glyceraldehyde 3-phosphate | cytosol | 2.2.1.1 | CHCC10675_ID_29_37 | -
Glucose 6-phosphate dehydrogenase | D-Glucose 6-phosphate + NADP+ <=> 6-phospho-D-glucono-1,5-lactone + H+ + NADPH | cytosol | 1.1.1.49 | CHCC10675_ID_1_20 | -
6-phosphogluconolactonase | 6-phospho-D-glucono-1,5-lactone + H2O => 6-Phospho-D-gluconate + H+ | cytosol | 3.1.1.31 | CHCC10675_ID_24_32 | -
Phosphogluconate dehydrogenase | 6-Phospho-D-gluconate + NADP+ => CO2 + NADPH + D-Ribulose 5-phosphate | cytosol | 1.1.1.44 | CHCC10675_ID_27_16 or CHCC10675_ID_59_9 | -
Ribulose 5-phosphate 3-epimerase | D-Ribulose 5-phosphate <=> D-Xylulose 5-phosphate | cytosol | 5.1.3.1 | CHCC10675_ID_22_18 | -
Ribose-5-phosphate isomerase | Alpha-D-Ribose 5-phosphate <=> D-Ribulose 5-phosphate | cytosol | 5.3.1.6 | CHCC10675_ID_1_9 | -
Glucose 6 phosphate isomerase | D-Glucose 6-phosphate <=> Beta D glucose 6 phosphate | cytosol | 5.3.1.9 | CHCC10675_ID_24_14 | -

Genes: CHCC10675_ID_29_38, CHCC10675_ID_1_20, CHCC10675_ID_24_14, CHCC10675_ID_27_16, CHCC10675_ID_59_9, CHCC10675_ID_24_32, CHCC10675_ID_22_18, CHCC10675_ID_1_9, CHCC10675_ID_29_37

Subsystem: Pentose phosphate pathway